B_producta (DriesClose/Validation-PaRMMoSaHN): L-lysine biosynthesis III
Organism: an organism or community that the file does not name
7 reactions and 7 genes.

1. meso-2,6-diaminoheptanedioate carboxy-lyase (L-lysine-forming) (rxn00313_c0), EC 4.1.1.20
   H+ + meso-2,6-Diaminopimelate => CO2 + L-Lysine  (cytosol)
   Genes: OCPOBL_02550

2. ATP:L-aspartate 4-phosphotransferase (rxn00337_c0), EC 2.7.2.4
   ATP + L-Aspartate <=> ADP + 4-Phospho-L-aspartate  (cytosol)
   Genes: OCPOBL_13470

3. L-Aspartate-4-semialdehyde:NADP+ oxidoreductase (phosphorylating) (rxn01643_c0), EC 1.2.1.11
   Phosphate + NADP + L-Aspartate4-semialdehyde <=> H+ + NADPH + 4-Phospho-L-aspartate  (cytosol)
   Genes: OCPOBL_04225

4. L-Aspartate-4-semialdehyde hydro-lyase (adding pyruvate and cyclizing) (rxn01644_c0), EC 4.3.3.7, 4.2.1.52
   Pyruvate + L-Aspartate4-semialdehyde => H2O + H+ + (2S,4S)-4-Hydroxy-2,3,4,5-tetrahydrodipicolinate  (cytosol)
   Genes: OCPOBL_08355 or OCPOBL_15620

5. 2,3,4,5-Tetrahydrodipicolinate:NAD+ oxidoreductase (rxn02928_c0), EC 1.17.1.8, 1.3.1.26
   H+ + NADH + (2S,4S)-4-Hydroxy-2,3,4,5-tetrahydrodipicolinate => H2O + NAD + tetrahydrodipicolinate  (cytosol)
   Genes: OCPOBL_15615

6. 2,3,4,5-Tetrahydrodipicolinate:NADP+ oxidoreductase (rxn02929_c0), EC 1.17.1.8, 1.3.1.26
   H+ + NADPH + (2S,4S)-4-Hydroxy-2,3,4,5-tetrahydrodipicolinate => H2O + NADP + tetrahydrodipicolinate  (cytosol)
   Genes: OCPOBL_15615

7. meso-2,6-diaminoheptanedioate:NADP+ oxidoreductase (deaminating) (rxn01991_c0), EC 1.4.1.16
   H2O + NADP + meso-2,6-Diaminopimelate <=> H+ + NH3 + NADPH + L-2-Amino-6-oxopimelate  (cytosol)
   Genes: OCPOBL_27795